Path2Models BMID000000141596: Methane metabolism
Organism: Conexibacter woesei (strain DSM 14684 / JCM 11494 / NBRC 100937 / ID131577)
41 reactions and 118 genes.
The model assigns no subsystems; reactions are grouped by the KEGG pathway of their KEGG reaction, so a group may be only a fragment of its pathway. Arrows are two-way because the pipeline did not curate directions.

1. D-fructose-1,6-bisphosphate D-glyceraldehyde-3-phosphate-lyase (glycerone-phosphate-forming) (MNXR2184_i), EC 4.1.2.13
   D-fructofuranose 1,6-bisphosphate(4-) <-> D-glyceraldehyde 3-phosphate + glycerone phosphate  (intracellular)
   Genes: Cwoe_0362 or Cwoe_1456 or Cwoe_3123 or MetaCyc_GH82_362_MONOMER

2. ATP:glycerone phosphotransferase (MNXR1537_i), EC 2.7.1.29
   H(+) + ADP + glycerone phosphate <-> ATP + glycerone  (intracellular)
   Genes: Cwoe_0620 or Cwoe_3125 or Cwoe_3126 or Cwoe_3915 or Cwoe_3916 or MetaCyc_GH82_3144_MONOMER or MetaCyc_GH82_3945_MONOMER or MetaCyc_GH82_620_MONOMER or MetaCyc_GH82_3145_MONOMER or MetaCyc_GH82_3944_MONOMER

3. ATP:D-fructose-6-phosphate 1-phosphotransferase (MNXR39694_i), EC 2.7.1.11
   H(+) + D-fructofuranose 1,6-bisphosphate(4-) + ADP <-> ATP + beta-D-fructofuranose 6-phosphate(2-)  (intracellular)
   Genes: Cwoe_2862 or Cwoe_4688 or MetaCyc_GH82_2878_MONOMER

4. D-Fructose-1,6-bisphosphate 1-phosphohydrolase (MNXR39683_i), EC 3.1.3.11
   H2O + D-fructofuranose 1,6-bisphosphate(4-) <-> beta-D-fructofuranose 6-phosphate(2-) + phosphate  (intracellular)
   Genes: Cwoe_4688 or Cwoe_2862 or MetaCyc_GH82_4726_MONOMER

5. 3-Phosphoserine:2-oxoglutarate aminotransferase (MNXR32268_i), EC 2.6.1.52
   2-oxoglutarate + O-phospho-L-serine <-> 3-phospho-hydroxypyruvate + L-glutamate  (intracellular)
   Genes: Cwoe_0325 or MetaCyc_GH82_325_MONOMER

6. 3-Phospho-D-glycerate:NAD+ 2-oxidoreductase (MNXR4184_i), EC 1.1.1.95
   H(+) + NADH(2-) + 3-phospho-hydroxypyruvate <-> 3-phospho-D-glycerate + NAD(+)  (intracellular)
   Genes: Cwoe_0118 or Cwoe_2098 or Cwoe_3561 or Cwoe_4320 or MetaCyc_GH82_3585_MONOMER

7. 2-Phospho-D-glycerate 2,3-phosphomutase (MNXR4195_i), EC 5.4.2.1, 5.4.2.4
   3-phospho-D-glycerate <-> 2-phospho-D-glycerate  (intracellular)
   Genes: Cwoe_1226 or Cwoe_3660 or Cwoe_4527 or Cwoe_4718 or MetaCyc_GH82_1236_MONOMER or MetaCyc_GH82_4756_MONOMER or MetaCyc_GH82_4564_MONOMER

8. 2-phospho-D-glycerate hydro-lyase (phosphoenolpyruvate-forming) (MNXR1898_i), EC 4.2.1.11
   H2O + phosphoenolpyruvate <-> 2-phospho-D-glycerate  (intracellular)
   Genes: Cwoe_2097 or Cwoe_2755 or Cwoe_5238 or MetaCyc_GH82_2112_MONOMER or MetaCyc_GH82_2770_MONOMER or MetaCyc_GH82_5278_MONOMER

9. ATP:(R)-glycerate 2-phosphotransferase (MNXR2757_i), EC 2.7.1.165, 2.7.1.31
   H(+) + 2-phospho-D-glycerate + ADP <-> D-glycerate + ATP  (intracellular)
   Genes: MetaCyc_GH82_5611_MONOMER

10. D-Glycerate:NAD+ 2-oxidoreductase (MNXR2769_i), EC 1.1.1.26, 1.1.1.29, 1.1.1.79, 1.1.1.81
   H(+) + NADH(2-) + 3-hydroxypyruvate <-> D-glycerate + NAD(+)  (intracellular)
   Genes: Cwoe_5009

11. (S)-malate:NAD+ oxidoreductase (MNXR3464_i), EC 1.1.1.299, 1.1.1.37, 1.1.1.38
   H(+) + NADH(2-) + oxaloacetate <-> NAD(+) + (S)-malate  (intracellular)
   Genes: Cwoe_5280

12. (S)-Malate:CoA ligase (ADP-forming) (MNXR9750_i), EC 6.2.1.9
   CoA + ATP + (S)-malate <-> (S)-malyl-CoA + ADP + phosphate  (intracellular)

13. (3S)-3-carboxy-3-hydroxypropanoyl-CoA glyoxylate-lyase (acetyl-CoA-forming) (MNXR7109_i), EC 4.1.3.24
   acetyl-CoA(4-) + glyoxylate <-> (S)-malyl-CoA  (intracellular)
   Genes: Cwoe_4213

14. Formaldehyde:NAD+ oxidoreductase (MNXR651_i), EC 1.2.1.22, 1.2.1.24, 1.2.1.3, 1.2.1.32, 1.2.1.46, 1.5.1.12
   H2O + formaldehyde + NAD(+) <-> 2 H(+) + NADH(2-) + formate  (intracellular)
   Genes: Cwoe_2920 or Cwoe_4421 or MetaCyc_GH82_2937_MONOMER or MetaCyc_GH82_4455_MONOMER

15. formate:NADP+ oxidoreductase (MNXR6148_i), EC 1.2.1.2, 1.2.1.43
   formate + NADP(+) <-> CO(2) + NADPH  (intracellular)

16. phosphate:oxaloacetate carboxy-lyase (adding phosphate;phosphoenolpyruvate-forming) (MNXR4381_i), EC 4.1.1.31
   H(+) + oxaloacetate + phosphate <-> CO(2) + H2O + phosphoenolpyruvate  (intracellular)
   Genes: Cwoe_3418 or Cwoe_4211

17. carbon-monoxide,water:ferredoxin oxidoreductase (MNXR8397_i), EC 1.2.7.4
   CO(2) + reduced ferredoxin <-> oxidized ferredoxin + H2O + carbon monoxide(1+)  (intracellular)
   Genes: Cwoe_3025 or Cwoe_3026 or Cwoe_3027 or Cwoe_3871 or Cwoe_3872 or Cwoe_4071 or Cwoe_4104 or Cwoe_4105 or Cwoe_4114 or Cwoe_4115

18. carbon monoxide dehydrogenase/acetyl-CoA synthase (CODH/ACS) (MNXR18594_i), EC 1.2.7.4, 1.2.99.2, 2.1.1.245, 2.3.1.-, 2.3.1.169
   H(+) + acetyl-CoA(4-) + 5,6,7,8-tetrahydromethanopterin(3-) <-> CoA + 5-methyl-5,6,7,8-tetrahydromethanopterin + carbon monoxide(1+)  (intracellular)
   Genes: Cwoe_3025 or Cwoe_3026 or Cwoe_3027 or Cwoe_3871 or Cwoe_3872 or Cwoe_4071 or Cwoe_4104 or Cwoe_4105 or Cwoe_4114 or Cwoe_4115

19. 5,10-Methylenetetrahydromethanopterin:coenzyme-F420 oxidoreductase (MNXR6987_i), EC 1.5.99.11
   H(+) + reduced coenzyme F420 + 5,10-methylenetetrahydromethanopterin(3-) <-> H(+) + 5-methyl-5,6,7,8-tetrahydromethanopterin + coenzyme gamma-F420-2(4-)  (intracellular)
   Genes: Cwoe_1775 or Cwoe_4112

20. L-glutamate:coenzyme F420-1 ligase (GDP-forming) (MNXR55557_i), EC 6.3.2.34
   H(+) + coenzyme F420-1(3-) + GTP + L-glutamate <-> H(+) + GDP(2-) + coenzyme gamma-F420-2(4-) + phosphate  (intracellular)
   Genes: Cwoe_4151

21. L-glutamate:coenzyme F420-0 ligase (GDP-forming) (MNXR55556_i), EC 6.3.2.31
   H(+) + F420-0(2-) + GTP + L-glutamate <-> H(+) + coenzyme F420-1(3-) + GDP(2-) + phosphate  (intracellular)
   Genes: Cwoe_4151

22. pyruvate:ferredoxin 2-oxidoreductase (CoA-acetylating) (MNXR56605_i), EC 1.2.7.-, 1.2.7.1
   H(+) + CO(2) + reduced ferredoxin + acetyl-CoA(4-) <-> CoA + oxidized ferredoxin + pyruvate  (intracellular)
   Genes: Cwoe_0670 or Cwoe_0747 or Cwoe_0765 or Cwoe_0768 or Cwoe_1033 or Cwoe_1034 or Cwoe_1943 or Cwoe_1944 or Cwoe_2191 or Cwoe_2192 or Cwoe_2193 or Cwoe_2771 or Cwoe_2772 or Cwoe_3447 or Cwoe_3932 or Cwoe_3933 or Cwoe_4082 or Cwoe_4083 or Cwoe_4318 or Cwoe_4319 or Cwoe_4396 or Cwoe_4397 or Cwoe_4398 or Cwoe_4399 or Cwoe_5071 or Cwoe_5072 or Cwoe_5078 or Cwoe_5079 or Cwoe_5080 or Cwoe_5215 or Cwoe_5216

23. ATP:pyruvate,water phosphotransferase (MNXR4414_i), EC 2.7.9.2
   H2O + pyruvate + ATP <-> 2 H(+) + AMP + phosphoenolpyruvate + phosphate  (intracellular)
   Genes: Cwoe_1054

24. (2R)-O-phospho-3-sulfolactate sulfo-lyase (MNXR4482_i), EC 4.4.1.19
   (2R)-2-O-phosphonato-3-sulfonatolactate(4-) <-> phosphoenolpyruvate + HSO(3)(-)  (intracellular)
   Genes: Cwoe_0088 or MetaCyc_GH82_88_MONOMER

25. Formate:NAD+ oxidoreductase (MNXR2200_i), EC 1.2.1.2
   formate + NAD(+) <-> NADH(2-) + CO(2)  (intracellular)
   Genes: MetaCyc_GH82_5170_MONOMER

26. S-(hydroxymethyl)glutathione dehydrogenase (MNXR2062_i), EC 1.-.-.-, 1.1.1.284
   H(+) + NADH(2-) + S-formylglutathionate(1-) <-> S-(hydroxymethyl)glutathione(1-) + NAD(+)  (intracellular)
   Genes: Cwoe_3280

27. S-(hydroxymethyl)glutathione synthase (MNXR2064_i), EC 4.4.1.22
   formaldehyde + glutathione <-> S-(hydroxymethyl)glutathione(1-)  (intracellular)

28. methanol:NAD+ oxidoreductase (MNXR640_i), EC 1.1.1.244
   H(+) + NADH(2-) + formaldehyde <-> methanol + NAD(+)  (intracellular)
   Genes: Cwoe_2724

29. Methanol:oxygen oxidereductase (MNXR10335_i), EC 1.1.3.13
   hydrogen peroxide + formaldehyde <-> methanol + dioxygen  (intracellular)
   Genes: Cwoe_2724

30. methanol:ferricytochrome-c oxidoreductase (MNXR14745_i), EC 1.1.2.7
   2 H(+) + 2 ferrocytochrome c + formaldehyde <-> methanol + 2 ferricytochrome c  (intracellular)
   Genes: Cwoe_2724

31. ATP:acetate phosphotransferase (MNXR390_i), EC 2.7.2.1, 2.7.2.15
   acetyl phosphate(2-) + ADP <-> acetate + ATP  (intracellular)
   Genes: Cwoe_4986 or MetaCyc_GH82_5024_MONOMER

32. Acetate:CoA ligase (AMP-forming) (MNXR453_i), EC 6.2.1.1
   diphosphate(3-) + AMP + acetyl-CoA(4-) <-> CoA + acetate + ATP  (intracellular)
   Genes: Cwoe_1140 or Cwoe_1141 or Cwoe_2113 or Cwoe_4225 or Cwoe_4442 or MetaCyc_GH82_1147_MONOMER

33. Coenzyme B:coenzyme M:methanophenazine oxidoreductase (MNXR36055_i), EC 1.8.98.1
   methanophenazine + coenzyme M + Coenzyme B <-> CoM-S-S-CoB(4-) + dihydromethanophenazine  (intracellular)
   Genes: Cwoe_5286

34. (2S)-lactyl-2-diphospho-5'-guanosine:7,8-didemethyl-8-hydroxy-5-deazariboflavin lactylphosphotransferase (MNXR3262_i), EC 2.7.8.28
   H(+) + GMP(3-) + F420-0(2-) <-> 7,8-didemethyl-8-hydroxy-5-deazariboflavin + L-lactyl-2-diphospho-5'-guanosine  (intracellular)
   Genes: Cwoe_4149 or MetaCyc_GH82_4183_MONOMER

35. 4-hydroxyphenylpyruvate:5-amino-6-(D-ribitylamino)uracil 4-hydroxybenzyltransferase (MNXR9048_i), EC 2.5.1.77
   3 H(+) + NH4(+) + 7,8-didemethyl-8-hydroxy-5-deazariboflavin + oxalate(2-) + 2 5'-deoxyadenosine + 2 L-methionine zwitterion <-> H(+) + 3-(4-hydroxyphenyl)pyruvate + 2 S-adenosyl-L-methionine + H2O + 5-amino-6-(D-ribitylamino)uracil  (intracellular)
   Genes: MetaCyc_GH82_4124_MONOMER or MetaCyc_GH82_4181_MONOMER or MetaCyc_GH82_4199_MONOMER

36. GTP:2-phospho-L-lactate guanylyltransferase (MNXR3325_i), EC 2.7.7.68
   H(+) + (2S)-2-phospholactate + GTP <-> diphosphate(3-) + L-lactyl-2-diphospho-5'-guanosine  (intracellular)
   Genes: Cwoe_4150 or MetaCyc_GH82_4184_MONOMER

37. O-phospho-L-serine phosphohydrolase (MNXR4486_i), EC 3.1.3.2, 3.1.3.26, 3.1.3.3, 3.1.3.8
   H2O + O-phospho-L-serine <-> L-serine + phosphate  (intracellular)

38. 5,10-Methylenetetrahydrofolate:glycine hydroxymethyltransferase (MNXR2619_i), EC 2.1.2.1
   (6R)-5,10-methylenetetrahydrofolate + H2O + glycine <-> L-serine + (6S)-5,6,7,8-tetrahydrofolate  (intracellular)
   Genes: Cwoe_4629 or Cwoe_3756 or MetaCyc_GH82_4667_MONOMER

39. 5,10-methylenetetrahydromethanopterin:glycine hydroxymethyltransferase (MNXR18595_i), EC 2.1.2.-, 2.1.2.1
   H2O + glycine + 5,10-methylenetetrahydromethanopterin(3-) <-> L-serine + 5,6,7,8-tetrahydromethanopterin(3-)  (intracellular)
   Genes: Cwoe_4629

40. L-Serine:glyoxylate aminotransferase (MNXR5465_i), EC 2.6.1.45
   L-serine + glyoxylate <-> glycine + 3-hydroxypyruvate  (intracellular)
   Genes: Cwoe_4629 or MetaCyc_GH82_4179_MONOMER

41. acetyl-CoA:phosphate acetyltransferase (MNXR4502_i), EC 2.3.1.8
   CoA + acetyl phosphate(2-) <-> acetyl-CoA(4-) + phosphate  (intracellular)